One subsystem of SRR9220687.asm1 (Gibbons-Lab/2021_microbiome_course_data), a genome-scale metabolic model of an organism or community that the file does not name: 48 reactions and 24 genes.
The model file names no subsystems; reactions are grouped by the subsystem or pathway that their identifiers have in BiGG, VMH, KEGG or MetaCyc, so a group may be only a fragment of its pathway.

reaction | equation | compartment | EC | gene rule | PMID
D-alanine-D-alanine ligase (reversible) | 2 D-Alanine + ATP <-> ADP + D-Alanyl-D-alanine + H+ + Phosphate | cytosol | 6.3.2.4 | k141_21_221 | -
UDP-N-acetylmuramoyl-L-alanyl-D-glutamyl-meso-2,6-diaminopimeloyl-D-alanyl-D-alanine synthetase | D-Alanyl-D-alanine + ATP + UDP-N-acetylmuramoyl-L-alanyl-D-gamma-glutamyl-meso-2,6-diaminopimelate -> ADP + H+ + Phosphate + UDP-N-acetylmuramoyl-L-alanyl-D-glutamyl-meso-2,6-diaminopimeloyl-D-alanyl-D-alanine | cytosol | 6.3.2.10 | k141_14_132 | -
Phospho-N-acetylmuramoyl-pentapeptide-transferase (meso-2,6-diaminopimelate) | Undecaprenyl phosphate + UDP-N-acetylmuramoyl-L-alanyl-D-glutamyl-meso-2,6-diaminopimeloyl-D-alanyl-D-alanine -> Undecaprenyl-diphospho-N-acetylmuramoyl-L-alanyl-D-glutamyl-meso-2,6-diaminopimeloyl-D-alanyl-D-alanine + UMP | cytosol | 2.7.8.13 | k141_14_131 | -
UDP-N-acetylglucosamine-N-acetylmuramyl-(pentapeptide)pyrophosphoryl-undecaprenol N-acetylglucosamine transferase | UDP-N-acetyl-D-glucosamine + Undecaprenyl-diphospho-N-acetylmuramoyl-L-alanyl-D-glutamyl-meso-2,6-diaminopimeloyl-D-alanyl-D-alanine -> H+ + Undecaprenyl-diphospho-N-acetylmuramoyl-(N-acetylglucosamine)-L-ala-D-glu-meso-2,6-diaminopimeloyl-D-ala-D-ala + UDP | cytosol | 2.4.1.227 | k141_14_128 | -
Fatty-acid-CoA ligase (decanoate transport via vectoral Co-A coupling) | ATP [cytosol] + CoA [cytosol] + Decanoate (n-C10:0) [periplasm] + H+ [periplasm] -> AMP [cytosol] + Decanoyl-CoA (n-C10:0CoA) [cytosol] + H+ [cytosol] + Diphosphate [cytosol] | several | - | k141_12_290 or k141_12_351 | -
Fatty-acid-CoA thioesterase (decanoate) | Decanoyl-CoA (n-C10:0CoA) + H2O -> CoA + Decanoate (n-C10:0) + H+ | cytosol | 3.1.2.2 | k141_21_460 | -
Fatty-acid-CoA ligase (dodecanoate transport via vectoral Co-A coupling) | ATP [cytosol] + CoA [cytosol] + Dodecanoate (n-C12:0) [periplasm] + H+ [periplasm] -> AMP [cytosol] + Dodecanoyl-CoA (n-C12:0CoA) [cytosol] + H+ [cytosol] + Diphosphate [cytosol] | several | - | k141_12_290 or k141_12_351 | -
Fatty-acid-CoA thioesterase (dodecanoate) | Dodecanoyl-CoA (n-C12:0CoA) + H2O -> CoA + Dodecanoate (n-C12:0) + H+ | cytosol | 3.1.2.2 | k141_21_460 | -
Acyl-[acyl-carrier-protein] synthetase  (n-C12:0) | Acyl carrier protein + ATP + Dodecanoate (n-C12:0) -> AMP + Dodecanoyl-ACP (n-C12:0ACP) + Diphosphate | cytosol | 6.2.1. | k141_17_70 | -
Fatty-acyl-ACP hydrolase | Dodecanoyl-ACP (n-C12:0ACP) + H2O -> Acyl carrier protein + Dodecanoate (n-C12:0) + H+ | cytosol | 3.1.2.21 | k141_21_292 | -
Acyl-[acyl-carrier-protein] synthetase  (n-C14:1) | Acyl carrier protein + ATP + Tetradecenoate (n-C14:1) -> AMP + Diphosphate + Cis-tetradec-7-enoyl-[acyl-carrier protein] (n-C14:1) | cytosol | 6.2.1.20 | k141_17_70 | -
Fatty-acyl-ACP hydrolase | H2O + Cis-tetradec-7-enoyl-[acyl-carrier protein] (n-C14:1) -> Acyl carrier protein + H+ + Tetradecenoate (n-C14:1) | cytosol | 3.1.2.14 | k141_21_292 | -
Acyl-[acyl-carrier-protein] synthetase  (n-C16:1) | Acyl carrier protein + ATP + Hexadecenoate (n-C16:1) -> AMP + Cis-hexadec-9-enoyl-[acyl-carrier protein] (n-C16:1) + Diphosphate | cytosol | - | k141_17_70 | -
Fatty-acyl-ACP hydrolase | H2O + Cis-hexadec-9-enoyl-[acyl-carrier protein] (n-C16:1) -> Acyl carrier protein + H+ + Hexadecenoate (n-C16:1) | cytosol | 3.1.2.14 | k141_21_292 | -
Acyl-[acyl-carrier-protein] synthetase  (n-C8:0) | Acyl carrier protein + ATP + Octanoate (n-C8:0) -> AMP + Octanoyl-ACP (n-C8:0ACP) + Diphosphate | cytosol | 6.2.1. | k141_17_70 | -
Fatty-acyl-ACP hydrolase | H2O + Octanoyl-ACP (n-C8:0ACP) -> Acyl carrier protein + H+ + Octanoate (n-C8:0) | cytosol | 3.1.2.21 | - | -
Fatty-acid-CoA ligase (tetradecanoate transport via vectoral Co-A coupling) | ATP [cytosol] + CoA [cytosol] + H+ [periplasm] + Tetradecanoate (n-C14:0) [periplasm] -> AMP [cytosol] + H+ [cytosol] + Diphosphate [cytosol] + Tetradecanoyl-CoA (n-C14:0CoA) [cytosol] | several | - | k141_12_290 or k141_12_351 | -
Fatty-acid-CoA thioesterase (tetradecanoate) | H2O + Tetradecanoyl-CoA (n-C14:0CoA) -> CoA + H+ + Tetradecanoate (n-C14:0) | cytosol | 3.1.2.2 | k141_21_460 | -
Fatty-acid-CoA ligase (tetradecenoate transport via vectoral Co-A coupling) | ATP [cytosol] + CoA [cytosol] + H+ [periplasm] + Tetradecenoate (n-C14:1) [periplasm] -> AMP [cytosol] + H+ [cytosol] + Diphosphate [cytosol] + Tetradecenoyl-CoA (n-C14:1CoA) [cytosol] | several | - | k141_12_290 or k141_12_351 | -
Fatty-acid-CoA thioesterase (tetradecenoate) | H2O + Tetradecenoyl-CoA (n-C14:1CoA) -> CoA + H+ + Tetradecenoate (n-C14:1) | cytosol | - | k141_21_460 | -
Fatty-acid-CoA ligase (hexadecanoate transport via vectoral Co-A coupling) | ATP [cytosol] + CoA [cytosol] + H+ [periplasm] + Hexadecanoate (n-C16:0) [periplasm] -> AMP [cytosol] + H+ [cytosol] + Palmitoyl-CoA (n-C16:0CoA) [cytosol] + Diphosphate [cytosol] | several | - | k141_12_290 or k141_12_351 | -
Fatty-acid-CoA thioesterase (hexadecanoate) | H2O + Palmitoyl-CoA (n-C16:0CoA) -> CoA + H+ + Hexadecanoate (n-C16:0) | cytosol | 3.1.2.2, 3.1.2.22 | k141_21_460 | -
Fatty-acid-CoA ligase (hexadecenoate transport via vectoral Co-A coupling) | ATP [cytosol] + CoA [cytosol] + H+ [periplasm] + Hexadecenoate (n-C16:1) [periplasm] -> AMP [cytosol] + H+ [cytosol] + Hexadecenoyl-CoA (n-C16:1CoA) [cytosol] + Diphosphate [cytosol] | several | - | k141_12_290 or k141_12_351 | -
Fatty-acid-CoA thioesterase (hexadecenoate) | H2O + Hexadecenoyl-CoA (n-C16:1CoA) -> CoA + H+ + Hexadecenoate (n-C16:1) | cytosol | - | k141_21_460 | -
Fatty-acid-CoA ligase (octadecanoate transport via vectoral Co-A coupling) | ATP [cytosol] + CoA [cytosol] + H+ [periplasm] + Octadecanoate (n-C18:0) [periplasm] -> AMP [cytosol] + H+ [cytosol] + Diphosphate [cytosol] + Stearoyl-CoA (n-C18:0CoA) [cytosol] | several | - | k141_12_290 or k141_12_351 | -
Fatty-acid-CoA thioesterase (octadecanoate) | H2O + Stearoyl-CoA (n-C18:0CoA) -> CoA + H+ + Octadecanoate (n-C18:0) | cytosol | 3.1.2.2 | k141_21_460 | -
Fatty-acid-CoA ligase (octadecenoate transport via vectoral Co-A coupling) | ATP [cytosol] + CoA [cytosol] + H+ [periplasm] + Octadecenoate (n-C18:1) [periplasm] -> AMP [cytosol] + H+ [cytosol] + Octadecenoyl-CoA (n-C18:1CoA) [cytosol] + Diphosphate [cytosol] | several | - | k141_12_290 or k141_12_351 | -
Fatty-acid-CoA thioesterase (octadecenoate) | H2O + Octadecenoyl-CoA (n-C18:1CoA) -> CoA + H+ + Octadecenoate (n-C18:1) | cytosol | - | k141_21_460 | -
Fatty-acid-CoA ligase (hexanoate transport via vectoral Co-A coupling) | ATP [cytosol] + CoA [cytosol] + H+ [periplasm] + Hexanoate (n-C6:0) [periplasm] -> AMP [cytosol] + H+ [cytosol] + Hexanoyl-CoA (n-C6:0CoA) [cytosol] + Diphosphate [cytosol] | several | - | k141_12_290 or k141_12_351 | -
Fatty-acid-CoA thioesterase (hexanoate) | H2O + Hexanoyl-CoA (n-C6:0CoA) -> CoA + H+ + Hexanoate (n-C6:0) | cytosol | - | k141_21_460 | -
Fatty-acid-CoA ligase (octanoate transport via vectoral Co-A coupling) | ATP [cytosol] + CoA [cytosol] + H+ [periplasm] + Octanoate (n-C8:0) [periplasm] -> AMP [cytosol] + H+ [cytosol] + Octanoyl-CoA (n-C8:0CoA) [cytosol] + Diphosphate [cytosol] | several | - | k141_12_290 or k141_12_351 | -
Fatty-acid-CoA thioesterase (octanoate) | H2O + Octanoyl-CoA (n-C8:0CoA) -> CoA + H+ + Octanoate (n-C8:0) | cytosol | - | k141_21_460 | -
Glucosamine-1-phosphate N-acetyltransferase | Acetyl-CoA + D-Glucosamine 1-phosphate -> N-Acetyl-D-glucosamine 1-phosphate + CoA + H+ | cytosol | 2.3.1.157, 2.3.1.4 | k141_12_357 | -
UDP-N-acetylglucosamine diphosphorylase | N-Acetyl-D-glucosamine 1-phosphate + H+ + UTP -> Diphosphate + UDP-N-acetyl-D-glucosamine | cytosol | 2.7.7.23 | k141_12_357 | -
UDP-N-acetylglucosamine 1-carboxyvinyltransferase | Phosphoenolpyruvate + UDP-N-acetyl-D-glucosamine -> Phosphate + UDP-N-acetyl-3-O-(1-carboxyvinyl)-D-glucosamine | cytosol | 2.5.1.7 | k141_21_218 | -
UDP-N-acetylenolpyruvoylglucosamine reductase | H+ + NADPH + UDP-N-acetyl-3-O-(1-carboxyvinyl)-D-glucosamine -> NADP+ + UDP-N-acetylmuramate | cytosol | 1.3.1.98 | k141_21_331 | -
UDP-N-acetylmuramoyl-L-alanine synthetase | L-Alanine + ATP + UDP-N-acetylmuramate -> ADP + H+ + Phosphate + UDP-N-acetylmuramoyl-L-alanine | cytosol | 6.3.2.8 | k141_14_127 or k141_21_138 | -
UDP-N-acetylmuramoyl-L-alanyl-D-glutamate synthetase | ATP + D-Glutamate + UDP-N-acetylmuramoyl-L-alanine -> ADP + H+ + Phosphate + UDP-N-acetylmuramoyl-L-alanyl-D-glutamate | cytosol | 6.3.2.9 | k141_14_130 | -
UDP-N-acetylmuramoyl-L-alanyl-D-glutamyl-meso-2,6-diaminopimelate synthetase | Meso-2,6-Diaminoheptanedioate + ATP + UDP-N-acetylmuramoyl-L-alanyl-D-glutamate -> ADP + H+ + Phosphate + UDP-N-acetylmuramoyl-L-alanyl-D-gamma-glutamyl-meso-2,6-diaminopimelate | cytosol | 6.3.2.13 | k141_14_113 or k141_14_130 or k141_14_132 | -
UTP-glucose-1-phosphate uridylyltransferase (irreversible) | D-Glucose 1-phosphate + H+ + UTP -> Diphosphate + UDPglucose | cytosol | 2.7.7.64, 2.7.7.9 | k141_11_10 or k141_12_433 | -
Glutamine-fructose-6-phosphate transaminase | D-Fructose 6-phosphate + L-Glutamine -> D-Glucosamine 6-phosphate + L-Glutamate | cytosol | 2.6.1.16 | k141_2_6 | -
Phosphoglucosamine mutase | D-Glucosamine 1-phosphate <-> D-Glucosamine 6-phosphate | cytosol | 5.4.2.10 | k141_10_3 | -
Glutamate racemase | D-Glutamate <-> L-Glutamate | cytosol | 5.1.1.3 | k141_14_208 | -
Mannose-1-phosphate guanylyltransferase (GDP) | GDP + H+ + D-Mannose 1-phosphate -> GDP-D-mannose + Phosphate | cytosol | 2.7.7.22 | k141_12_282 | -
GDP-mannose mannosyl hydrolase | GDP-D-mannose + H2O -> GDP + H+ + D-Mannose | cytosol | - | - | -
Myo-inositol 1-phosphatase | H2O + 1D-myo-Inositol 1-phosphate -> Myo-Inositol + Phosphate | cytosol | 3.1.3.25 | k141_12_93 | -
Undecaprenyl-diphosphatase | H2O + Undecaprenyl diphosphate -> H+ + Phosphate + Undecaprenyl phosphate | cytosol | - | k141_12_419 | -
Undecaprenyl-diphosphatase (periplasm) | H2O + Undecaprenyl diphosphate -> H+ + Phosphate + Undecaprenyl phosphate | extracellular space | - | k141_12_419 | -

Genes: k141_17_70, k141_21_221, k141_21_292, k141_21_460, k141_12_290, k141_12_351, k141_12_357, k141_11_10, k141_12_433, k141_2_6, k141_14_208, k141_12_282, k141_12_93, k141_14_131, k141_10_3, k141_14_113, k141_14_130, k141_14_132, k141_21_218, k141_14_128, k141_14_127, k141_21_138, k141_21_331, k141_12_419

Subsystem: Cell Envelope Biosynthesis